Vitamin B12 and protoheme metabolism in an organism or community that the file does not name
Subsystem of M6_S346.asm1 (Gibbons-Lab/2023_cdiff_venturelli), a genome-scale metabolic model of an organism or community that the file does not name. It holds 3 reactions and 3 genes.
The model file names no subsystems; reactions are grouped by the subsystem or pathway that their identifiers have in BiGG, VMH, KEGG or MetaCyc, so a group may be only a fragment of its pathway.

1. GDOCBIK
   Adenosyl cobinamide + GTP <=> Adenosyl cobinamide phosphate + GDP + H+  (cytosol)
   Genes: M6_S346_k141_25_21

2. SAMU3
   S-Adenosyl-L-methionine + 7 H+ + Uroporphyrinogen III => S-Adenosyl-L-homocysteine + Precorrin-1  (cytosol)
   Genes: M6_S346_k141_25_1 or M6_S346_k141_25_3

3. ALMPC
   S-Adenosyl-L-methionine + Precorrin-1 => S-Adenosyl-L-homocysteine + Dihydrosirohydrochlorin + 8 H+  (cytosol)
   Genes: M6_S346_k141_25_3

Genes: M6_S346_k141_25_3, M6_S346_k141_25_21, M6_S346_k141_25_1